One subsystem of AGORA2 Staphylococcus aureus M1320, a genome-scale metabolic model of Staphylococcus aureus M1320, version 2.01: 6 reactions and 6 genes.

- D-Fructose 1-phosphate ⇌ Dihydroxyacetone phosphate + D-Glyceraldehyde in the cytosol. D-Fructose 1-Phosphate D-Glyceraldehyde-3-Phosphate-Lyase (EC 4.1.2.13), encoded by U7Q_RS12265.
- ATP + D-Mannose → ADP + H+ + D-Mannose 6-phosphate in the cytosol. Hexokinase (D-Mannose:ATP) (EC 2.7.1.1, 2.7.1.7), no gene assigned.
- D-Mannose 6-phosphate ⇌ D-Fructose 6-phosphate in the cytosol. Mannose-6-Phosphate Isomerase (EC 5.3.1.8), encoded by U7Q_RS14905 or U7Q_RS12355.
- D-Mannitol 1-phosphate + NAD+ ⇌ D-Fructose 6-phosphate + H+ + NADH in the cytosol. mannitol-1-phosphate 5-dehydrogenase (EC 1.1.1.17), encoded by U7Q_RS12410.
- D-Mannose 1-phosphate ⇌ D-Mannose 6-phosphate in the cytosol. Phosphomannomutase (EC 5.4.2.8), encoded by U7Q_RS14155.
- ATP + D-Fructose → ADP + D-Fructose 6-phosphate + H+ in the cytosol. Hexokinase (D-Fructose:ATP) (EC 2.7.1.1, 2.7.1.4), encoded by U7Q_RS11820.

Genes: U7Q_RS12265, U7Q_RS11820, U7Q_RS12410, U7Q_RS14905, U7Q_RS12355, U7Q_RS14155

Subsystem: Fructose and mannose metabolism